AGORA2 Enterococcus faecalis ATCC 19433: Arginine and proline metabolism
Organism: Enterococcus faecalis ATCC 19433
24 reactions and 42 genes.

- 5-Deoxyadenosine + H2O -> 5-deoxyribose + Adenine in the cytosol. 5-deoxyadenosine nuclosidase, no gene assigned.
- S-Adenosyl-L-methionine + H+ -> S-Adenosylmethioninamine + CO2 in the cytosol. Adenosylmethionine Decarboxylase (EC 4.1.1.50), no gene assigned. Rhea 15984; KEGG R00178; MetaNetX MNXR95455.
- agmatinium(2+) + H2O -> N-Carbamoylputrescine + Ammonium in the cytosol. Agmantine deiminase (EC 3.5.3.12), encoded by WMC_RS06550 or WP_002389693.1. MetaNetX MNXR81576.
- L-arginine + H2O -> L-citrulline + Ammonium in the cytosol. Arginine deiminase (EC 3.5.3.6), encoded by (WMC_RS04085 or WP_002356129.1) or (WP_002356129.1 or WMC_RS04085). MetaNetX MNXR81722.
- ATP + CO2 + Ammonium <-> ADP + Carbamoyl phosphate + 2 H+ in the cytosol. Carbamate kinase (EC 2.7.2.2), encoded by WP_002389597.1 or WP_002359647.1 or WMC_RS06555 or WP_002389539.1 or WMC_RS05085 or WMC_RS14415 or WMC_RS04095. MetaNetX MNXR81878.
- N(2)-acetyl-L-ornithine + Carbamoyl phosphate -> N-Acetyl-L-citrulline + phosphate in the cytosol. N-acetylornithine carbamoyltransferase (EC 2.1.3.9), encoded by WP_002389001.1 or WMC_RS10425. MetaNetX MNXR8742.
- 2-Oxoglutarate + erythro-4-hydroxy-L-glutamate(1-) -> 4-hydroxy-2-oxoglutarate(2-) + L-glutamate in the cytosol. L-Erythro-4-Hydroxyglutamate:2-Oxoglutarate Aminotransferase (EC 2.6.1.1), encoded by WP_002410844.1 or WMC_RS13520 or WMC_RS07220 or WMC_RS04140 or WP_002355768.1. MetaNetX MNXR33771.
- 4-hydroxy-2-oxoglutarate(2-) <-> glyoxylate + Pyruvate in the cytosol. 2-dehydro-3-deoxy-phosphogluconate aldolase (EC 4.1.2.14), encoded by ((WMC_RS05280 or WMC_RS16985 or WMC_RS13685) and (WMC_RS05280 or WMC_RS13685 or WMC_RS16985)) or (WMC_RS05280 or WMC_RS16985 or WMC_RS13685). MetaNetX MNXR1487.
- ATP + L-glutamate -> ADP + L-Glutamate 5-phosphate in the cytosol. glutamate 5-kinase (EC 2.7.2.11), encoded by 1169286.3.85.peg. MetaNetX MNXR32778.
- L-Glutamate 5-phosphate + H+ + NADPH <-> L-Glutamate 5-semialdehyde + NADP+ + phosphate in the cytosol. Glutamate-5-semialdehyde dehydrogenase, reversible (EC 1.2.1.41), encoded by 1169286.3.84.peg. MetaNetX MNXR2454.
- N(2)-acetyl-L-ornithine + L-glutamate <-> N-acetyl-L-glutamate(2-) + Ornithine in the cytosol. ornithine transacetylase (EC 2.3.1.35), encoded by 1169286.3.2186_17.peg or 1169286.3.2729_17.peg. MetaNetX MNXR32051.
- 4-Aminobutanoate + L-arginine <-> 4-Guanidinobutanoate + Ornithine in the cytosol. L-Arginine:glycine amidinotransferase, encoded by WMC_RS03450 or WMC_RS13615.
- 4-Guanidinobutanoate + H2O <-> 4-Aminobutanoate + Urea in the cytosol. 4-Guanidinobutanoate amidinohydrolase, encoded by WMC_RS08200 or WMC_RS08205 or WMC_RS05105 or WMC_RS05050.
- Ornithine -> Ammonium + L-proline in the cytosol. ornithine cyclodeaminase (EC 4.3.1.12), encoded by 1169286.3.157.peg. MetaNetX MNXR83536.
- NADP+ + L-proline <-> 1-Pyrroline-5-carboxylate + 2 H+ + NADPH in the cytosol. L-ProlineNADP+ 5-oxidoreductase (EC 1.5.1.2), encoded by WP_002362189.1 or WMC_RS07560 or WP_002388904.1 or WMC_RS13910. MetaNetX MNXR7299.
- NAD+ + L-proline -> 1-Pyrroline-5-carboxylate + 2 H+ + NADH in the cytosol. L-ProlineNAD+ 5-Oxidoreductase (EC 1.5.1.2, 1.5.99.8), encoded by WP_002388904.1 or WMC_RS13910 or WMC_RS07560 or WP_002362189.1. Rhea 14108; KEGG R01248; MetaNetX MNXR102303.
- 2-Oxoglutarate + Ornithine -> L-Glutamate 5-semialdehyde + L-glutamate in the cytosol. ornithine transaminase (EC 2.6.1.13), no gene assigned. MetaNetX MNXR32050.
- gamma-glutamyl-gamma-butyraldehyde + H2O + NADP+ <-> gamma-glutamyl-gamma aminobutyric acid + 2 H+ + NADPH in the cytosol. gamma-glutamyl-gamma aminobutyric acid dehydrogenase (EC 1.2.1.-), encoded by WP_002381968.1 or WMC_RS08780. MetaNetX MNXR2598.
- gamma-glutamyl-gamma-butyraldehyde + H2O + NAD+ <-> gamma-glutamyl-gamma aminobutyric acid + 2 H+ + NADH in the cytosol. Gamma-glutamyl-gamma aminobutyric acid dehydrogenase, NAD (EC 1.2.1.-), encoded by WP_002381968.1 or WMC_RS08780. MetaNetX MNXR85589.
- Glutathionylspermidine + H2O -> Reduced glutathione + Spermidine in the cytosol. Glutathionylspermidine amidase (EC 3.5.1.78), encoded by WP_002389547.1. MetaNetX MNXR2822.
- Putrescine + Spermidine <-> trimethylenediaminium + Homospermidine in the cytosol. Spermidine:putrescine 4-aminobutyltransferase, encoded by WP_002411310.1 or WP_002358342.1.
- 2 Putrescine <-> Homospermidine + Ammonium in the cytosol. Putrescine:putrescine 4-aminobutyltransferase (ammonia-forming), encoded by WP_002411310.1 or WP_002358342.1.
- 5-Methylthioadenosine + H2O -> 5-Methylthio-D-ribose + Adenine in the cytosol. methylthioadenosine nucleosidase (EC 3.2.2.16), encoded by WMC_RS14965 and WMC_RS14965. MetaNetX MNXR3638.
- 2 H2O + 2 H+ + N2-Succinyl-L-arginine -> CO2 + 2 Ammonium + N2-Succinyl-L-ornithine in the cytosol. Succinylarginine dihydrolase (EC 2.6.1.69), encoded by WP_002356129.1 or WMC_RS04085. MetaNetX MNXR84149.